A KEGG organism pathway
Organism: Aggregatibacter actinomycetemcomitans NUM4039 (Prokaryotes > Bacteria > other Gammaproteobacteria > Aggregatibacter)
Projected from a reference pathway through KEGG orthologs, so not all of it need apply to this organism.

## Reactions
- Adenylyl-[sulfur-carrier protein] => Thiocarboxy-[sulfur-carrier protein]. [Enzyme]-S-sulfanylcysteine + Adenylyl-[sulfur-carrier protein] + Reduced acceptor <=> AMP + Thiocarboxy-[sulfur-carrier protein] + [Enzyme]-cysteine + Acceptor (R07461, EC 2.8.1.4). Catalysed by tRNA uracil 4-sulfurtransferase: AANUM_1785.
- 4-Amino-2-methyl-5-(phosphooxymethyl)pyrimidine => 4-Amino-5-hydroxymethyl-2-methylpyrimidine diphosphate. ATP + 4-Amino-2-methyl-5-(phosphooxymethyl)pyrimidine <=> ADP + 4-Amino-5-hydroxymethyl-2-methylpyrimidine diphosphate (R04509, EC 2.7.4.7). Catalysed by hydroxymethylpyrimidine/phosphomethylpyrimidine kinase: AANUM_2195.
- Thiamin monophosphate => Thiamin diphosphate. ATP + Thiamin monophosphate <=> ADP + Thiamin diphosphate (R00617, EC 2.7.4.16). Catalysed by thiamine-monophosphate kinase: AANUM_1621.
- Thiamin monophosphate => Thiamine. Thiamin monophosphate + H2O <=> Thiamine + Orthophosphate (R02135, EC 3.1.3.100). Catalysed by ribosome biogenesis GTPase / thiamine phosphate phosphatase: AANUM_1554.
- 4-Amino-5-hydroxymethyl-2-methylpyrimidine => 4-Amino-2-methyl-5-(phosphooxymethyl)pyrimidine. ATP + 4-Amino-5-hydroxymethyl-2-methylpyrimidine <=> ADP + 4-Amino-2-methyl-5-(phosphooxymethyl)pyrimidine (R03471, EC 2.7.1.49). Catalysed by hydroxymethylpyrimidine/phosphomethylpyrimidine kinase: AANUM_2195.
- Thiamin diphosphate => Thiamin monophosphate. Thiamin diphosphate + H2O <=> Thiamin monophosphate + Orthophosphate (R00615, EC 3.6.1.-). Catalysed by ribosome biogenesis GTPase / thiamine phosphate phosphatase: AANUM_1554.
- Thiamin diphosphate => Thiamin triphosphate. Thiamin diphosphate + ADP <=> Thiamin triphosphate + AMP (R11319, EC 2.7.4.3). Catalysed by adenylate kinase: adk (AANUM_1409).
- D-Glyceraldehyde 3-phosphate + Pyruvate => 1-Deoxy-D-xylulose 5-phosphate. Pyruvate + D-Glyceraldehyde 3-phosphate <=> 1-Deoxy-D-xylulose 5-phosphate + CO2 (R05636, EC 2.2.1.7). Catalysed by 1-deoxy-D-xylulose-5-phosphate synthase: dxs (AANUM_1587).
- [Enzyme]-cysteine + L-Cysteine => [Enzyme]-S-sulfanylcysteine. [Enzyme]-cysteine + L-Cysteine <=> [Enzyme]-S-sulfanylcysteine + L-Alanine (R07460, EC 2.8.1.7). Catalysed by cysteine desulfurase: AANUM_1222.

Name of this pathway: Thiamine metabolism - Aggregatibacter actinomycetemcomitans NUM4039
KEGG pathway aacn00730
Class: Metabolism > Metabolism of cofactors and vitamins
